# Folate biosynthesis - Burkholderia gladioli BSR3
KEGG pathway bgd00790
Organism: Burkholderia gladioli BSR3 (Prokaryotes > Bacteria > Betaproteobacteria > Burkholderia)
The steps and any description are KEGG's general ones. This genome's genes are matched to them by orthology.
Only part of this genome's gene assignments is listed here.
Class: Metabolism > Metabolism of cofactors and vitamins

## PreQ1 biosynthesis, GTP => 7-Aminomethyl-7-deazaguanine (module M00988, complete in this genome)
(1) GTP => Formamidopyrimidine nucleoside triphosphate. GTP + H2O <=> Formamidopyrimidine nucleoside triphosphate (R00428, EC 3.5.4.16). Catalysed by GTP cyclohydrolase IB: bgla_2g21290.
(2) Formamidopyrimidine nucleoside triphosphate => 2,5-Diaminopyrimidine nucleoside triphosphate. Formamidopyrimidine nucleoside triphosphate + H2O <=> 2,5-Diaminopyrimidine nucleoside triphosphate + Formate (R05046, EC 3.5.4.16). Catalysed by GTP cyclohydrolase IB: bgla_2g21290.
(3) 2,5-Diaminopyrimidine nucleoside triphosphate <=> 2,5-Diamino-6-(5'-triphosphoryl-3',4'-trihydroxy-2'-oxopentyl)-amino-4-oxopyrimidine (R05048, EC 3.5.4.16). Catalysed by GTP cyclohydrolase IB: bgla_2g21290.
(4) 2,5-Diamino-6-(5'-triphosphoryl-3',4'-trihydroxy-2'-oxopentyl)-amino-4-oxopyrimidine => 7,8-Dihydroneopterin 3'-triphosphate. 7,8-Dihydroneopterin 3'-triphosphate + H2O <=> 2,5-Diamino-6-(5'-triphosphoryl-3',4'-trihydroxy-2'-oxopentyl)-amino-4-oxopyrimidine (R04639, EC 3.5.4.16). Catalysed by GTP cyclohydrolase IB: bgla_2g21290.
(5) 7,8-Dihydroneopterin 3'-triphosphate => 6-Carboxy-5,6,7,8-tetrahydropterin. 7,8-Dihydroneopterin 3'-triphosphate + H2O <=> 6-Carboxy-5,6,7,8-tetrahydropterin + Acetaldehyde + Triphosphate (R09959, EC 4.1.2.50). Catalysed by 6-pyruvoyltetrahydropterin/6-carboxytetrahydropterin synthase: bgla_1g38220.
(6) 6-Carboxy-5,6,7,8-tetrahydropterin => 7-Carboxy-7-carbaguanine. Reaction R10002.
(7) 7-Carboxy-7-carbaguanine => 7-Cyano-7-carbaguanine. Reaction R09978.
(8) 7-Cyano-7-carbaguanine => 7-Aminomethyl-7-carbaguanine. Reaction R07605.

## Further reactions
7,8-Dihydroneopterin 3'-triphosphate => Dihydroneopterin phosphate. 7,8-Dihydroneopterin 3'-triphosphate + H2O <=> Dihydroneopterin phosphate + Diphosphate (R04638, EC 3.6.1.67). Catalysed by dihydroneopterin triphosphate diphosphatase: bgla_1g34320.
7,8-Dihydroneopterin => 6-(Hydroxymethyl)-7,8-dihydropterin. 7,8-Dihydroneopterin <=> Glycolaldehyde + 6-(Hydroxymethyl)-7,8-dihydropterin (R03504, EC 4.1.2.25). Catalysed by 7,8-dihydroneopterin aldolase/epimerase/oxygenase: bgla_1g36690, bgla_2g06690.
6-(Hydroxymethyl)-7,8-dihydropterin => 6-Hydroxymethyl-7,8-dihydropterin diphosphate. ATP + 6-(Hydroxymethyl)-7,8-dihydropterin <=> AMP + 6-Hydroxymethyl-7,8-dihydropterin diphosphate (R03503, EC 2.7.6.3). Catalysed by 2-amino-4-hydroxy-6-hydroxymethyldihydropteridine diphosphokinase: bgla_1g06810.
GTP => 2,5-Diamino-6-(5-phospho-D-ribosylamino)pyrimidin-4(3H)-one. GTP + 4 H2O <=> Formate + 2,5-Diamino-6-(5-phospho-D-ribosylamino)pyrimidin-4(3H)-one + 2 Orthophosphate (R00425, EC 3.5.4.25). Catalysed by GTP cyclohydrolase II: bgla_1g04580, bgla_2g11000; 3,4-dihydroxy 2-butanone 4-phosphate synthase / GTP cyclohydrolase II: bgla_1g08470.
7,8-Dihydroneopterin 3'-triphosphate => 6-Pyruvoyltetrahydropterin. 7,8-Dihydroneopterin 3'-triphosphate <=> 6-Pyruvoyltetrahydropterin + Triphosphate (R04286, EC 4.2.3.12). Catalysed by 6-pyruvoyltetrahydropterin/6-carboxytetrahydropterin synthase: bgla_1g38220.
(8S)-3',8-Cyclo-7,8-dihydroguanosine 5'-triphosphate => Precursor Z. (8S)-3',8-Cyclo-7,8-dihydroguanosine 5'-triphosphate + H2O <=> Precursor Z + Diphosphate (R11372, EC 4.6.1.17). Catalysed by cyclic pyranopterin monophosphate synthase: bgla_1g33320.
Molybdopterin => Adenylated molybdopterin. ATP + Molybdopterin <=> Diphosphate + Adenylated molybdopterin (R09726, EC 2.7.7.75). Catalysed by molybdopterin adenylyltransferase: bgla_1g09970.
7,8-Dihydroneopterin => 7,8-Dihydroxanthopterin. 7,8-Dihydroneopterin + Oxygen <=> 7,8-Dihydroxanthopterin + Formate + Glycolaldehyde (R11037, EC 1.13.11.81). Catalysed by 7,8-dihydroneopterin aldolase/epimerase/oxygenase: bgla_1g36690, bgla_2g06690.
7,8-Dihydroneopterin <=> 7,8-Dihydromonapterin (R11073, EC 5.1.99.8). Catalysed by 7,8-dihydroneopterin aldolase/epimerase/oxygenase: bgla_1g36690, bgla_2g06690.
4a-Hydroxytetrahydrobiopterin => Dihydrobiopterin. 4a-Hydroxytetrahydrobiopterin <=> Dihydrobiopterin + H2O (R04734, EC 4.2.1.96). Catalysed by 4a-hydroxytetrahydrobiopterin dehydratase: bgla_1g00630.
Molybdoenzyme molybdenum cofactor => Cytidylyl molybdenum cofactor. Molybdoenzyme molybdenum cofactor + CTP <=> Cytidylyl molybdenum cofactor + Diphosphate (R11582, EC 2.7.7.76). Catalysed by molybdenum cofactor cytidylyltransferase: bgla_2g09630.

## Modules complete in this genome
PreQ1 biosynthesis, GTP => 7-Aminomethyl-7-deazaguanine (M00988)
